AGORA 1.03 Clostridium celatum DSM 1785: genome-scale metabolic model of Clostridium celatum DSM 1785
AGORA reconstructs the metabolism of human gut microbes semi-automatically (Magnusdottir et al. 2017, PMID 27893703).

The model has 1307 reactions, 1114 metabolites and 875 genes. Metabolites by compartment: cytosol 976, extracellular space 138.

Subsystems (reactions, genes):
- Glycerophospholipid metabolism: 177, 26
- Transport, extracellular: 149, 120
- Exchange/demand reaction: 148, 119
- Fatty acid synthesis: 99, 9
- Cell wall biosynthesis: 71, 23
- Nucleotide interconversion: 70, 50
- Folate metabolism: 31, 21
- Glycolysis/gluconeogenesis: 29, 49
- Valine, leucine, and isoleucine metabolism: 26, 17
- Pyrimidine synthesis: 24, 18
- Pyruvate metabolism: 23, 30
- Vitamin B12 metabolism: 20, 17
- NAD metabolism: 19, 21
- Peptide metabolism: 18, 7
- Arginine and proline metabolism: 17, 32
- Starch and sucrose metabolism: 17, 19
- Glycine, serine, alanine, and threonine metabolism: 17, 22
- Citric acid cycle: 16, 8
- Methionine and cysteine metabolism: 16, 21
- Pyrimidine catabolism: 15, 13
- Pentose phosphate pathway: 15, 22
- Histidine metabolism: 14, 17
- Aminosugar metabolism: 13, 16
- Vitamin B2 metabolism: 13, 14
- Terpenoid backbone biosynthesis: 13, 11
- Phenylalanine metabolism: 12, 21
- CoA synthesis: 11, 11
- Purine catabolism: 11, 17
- Purine synthesis: 11, 9
- Alanine and aspartate metabolism: 11, 17
- Reactions with no subsystem: 10, 30
- Fructose and mannose metabolism: 10, 12
- Pentose and glucuronate interconversions: 9, 8
- Propanoate metabolism: 8, 11
- Lysine metabolism: 8, 8
- Glutamate metabolism: 8, 19
- Thiamine metabolism: 8, 10
- Galactose metabolism: 8, 12
- Glyoxylate and dicarboxylate metabolism: 8, 11
- Butanoate metabolism: 7, 4
- Urea cycle: 7, 10
- Vitamin B6 metabolism: 6, 7
- Nitrogen metabolism: 6, 7
- Tyrosine metabolism: 5, 5
- Tryptophan metabolism: 5, 3
- Ubiquinone and other terpenoid-quinone biosynthesis: 5, 5
- Heme synthesis: 5, 6
- beta-Alanine metabolism: 4, 4
- Nucleotide salvage pathway: 4, 6
- Sulfur metabolism: 4, 14
- Unassigned: 4, 5
- Fatty acid oxidation: 3, 4
- Glutathione metabolism: 3, 8
- Biotin metabolism: 3, 4
- Cholesterol metabolism: 3, 3
- Miscellaneous: 3, 3
- Squalene and cholesterol synthesis: 3, 4
- Nucleotide sugar metabolism: 2, 2
- tRNA Charging: 2, 2
- Lipopolysaccharide biosynthesis: 2, 3
- Selenoamino acid metabolism: 2, 2
- ROS detoxification: 2, 4
- Aminobenzoate degradation: 1, 1
- Benzoate degradation: 1, 2
- Ascorbate and aldarate metabolism: 1, 1
- Tetrahydrobiopterin metabolism: 1, 1
- Biosynthesis of siderophore group nonribosomal peptides: 1, 1
- Taurine and hypotaurine metabolism: 1, 1
- O-Glycan degradation: 1, 2
- Oxidative phosphorylation: 1, 1
- Plant polysaccharide degradation: 1, 2
- Vitamin A metabolism: 1, 2
- Carbon fixation in photosynthetic organisms: 1, 2
- Steroid metabolism: 1, 2
- Others: 1, 1
- Bile acid synthesis: 1, 2

Biomass reaction biomass003: 0.0079397 10-Formyltetrahydrofolate + 0.0079397 2-Demethylmenaquinone 8 + 0.0079397 5-Methyltetrahydrofolate + 0.0079397 acyl carrier protein + 0.0018061 Peptidoglycan polymer (n subunits) + 0.0079397 Adenosylcobalamin + 0.0018061 Anteisoheptadecanoyllipoteichoic acid (n=24), linked, unsubstituted + 0.0018061 Anteisoheptadecanoyllipoteichoic acid (n=24), linked, N-acetyl-D-glucosamine + 0.0018061 Anteisoheptadecanoyllipoteichoic acid (n=24), linked, D-alanine substituted + 0.0018061 Anteisoheptadecanoyllipoteichoic acid (n=24), linked, glucose substituted + 0.26756 L-alanine + 0.0079397 S-Adenosyl-L-methionine + 0.1934 L-argininium(1+) + 0.14833 L-asparagine + 0.14833 L-aspartate(1-) + 41.2914 ATP + 0.0079397 calcium(2+) + 0.0079397 Chloride + 0.0085871 cardiolipin (tetraoctadecanoyl, n-C18:0) + 0.0085871 cardiolipin (14-methyl-hexadecanoyl, anteiso-C17) + 0.0085871 cardiolipin (15-methyl-hexadecanoyl, iso-C17) + 0.0079397 Coenzyme A + 0.0079397 Co2+ + 0.026124 CTP + 0.0079397 Cu2+ + 0.056954 L-cysteine + 0.019429 dATP + 0.0074505 dCTP + 0.0074505 dGTP + DNA replication + 0.019429 dTTP + 0.0079397 Flavin adenine dinucleotide oxidized + 0.0079397 Fe2+ + 0.0079397 Fe3+ + 0.26101 L-glutamine + 0.26101 L-glutamate(1-) + 0.40933 Glycine + 0.0018061 glycerol teichoic acid (n=45), linked, unsubstituted + 0.0018061 glycerol teichoic acid (n=45), linked, D-ala substituted + 0.0018061 glycerol teichoic acid (n=45), linked, glucose substituted + 0.0079397 Reduced glutathione + 0.042403 GTP + 41.257 proton + 0.081948 L-histidine + 0.0018061 Isoheptadecanoyllipoteichoic acid (n=24), linked, unsubstituted + 0.0018061 Isoheptadecanoyllipoteichoic acid (n=24), linked, N-acetyl-D-glucosamine + 0.0018061 Isoheptadecanoyllipoteichoic acid (n=24), linked, D-alanine substituted + 0.0018061 Isoheptadecanoyllipoteichoic acid (n=24), linked, glucose substituted + 0.27043 L-isoleucine + 0.0079397 potassium + 0.34746 L-leucine + 0.3237 L-lysinium(1+) + 0.1135 L-methionine + 0.0079397 magnesium + 0.0079397 Mn2+ + 0.0079397 Menaquinone 8 + 0.0079397 Nicotinamide adenine dinucleotide + 0.0079397 Nicotinamide adenine dinucleotide phosphate + 0.0085871 phosphatidylethanolamine (dioctadecanoyl, n-C18:0) + 0.0085871 Phosphatidylethanolamine (14-methyl-hexadecanoyl, anteiso-C17) + 0.0085871 Phosphatidylethanolamine (15-methyl-hexadecanoyl, iso-C17) + 0.0085871 Phosphatidylglycerol (dioctadecanoyl, n-C18:0) + 0.0085871 Phosphatidylglycerol (14-methyl-hexadecanoyl, anteiso-C17) + 0.0085871 Phosphatidylglycerol (15-methyl-hexadecanoyl, iso-C17) + 0.17619 L-phenylalanine + 0.0079397 Protoheme + 0.16103 L-proline + Protein biosynthesis + 0.0079397 Putrescine + 0.0079397 Pyridoxal 5-phosphate + 0.0079397 Ubiquinone-8 + 0.0079397 Riboflavin + RNA transcription + 0.21675 L-serine + 0.0079397 Siroheme + 0.0079397 sulfate + 0.0079397 Spermidine + 0.0018061 Stearoyllipoteichoic acid (n=24), linked, unsubstituted + 0.0018061 Stearoyllipoteichoic acid (n=24), linked, N-acetyl-D-glucosamine + 0.0018061 Stearoyllipoteichoic acid (n=24), linked, D-alanine substituted + 0.0018061 Stearoyllipoteichoic acid (n=24), linked, glucose substituted + 0.0018061 minor teichoic acid (acetylgalactosamine glucose phosphate, n=30) + 0.0079397 5,6,7,8-Tetrahydrofolate + 0.0079397 Thiamine diphosphate + 0.18684 L-threonine + 0.054496 L-tryptophan + 0.11104 L-tyrosine + 0.0018061 Undecaprenyl diphosphate + 0.028225 UTP + 0.30772 L-valine + 0.0079397 Zinc => 0.0072242 Peptidoglycan polymer (n-1 subunits) + 41.257 ADP + 0.0079397 apoprotein + Produced biomass + 0.0079397 Cobinamide + 0.0079397 5,6-Dimethylbenzimidazole + 45.354 Water + 41.2491 hydrogenphosphate + 0.18491 Diphosphate